Reactions with no subsystem in Komagataella phaffii GS115 (part 53 of 128)
Subsystem of pcSecPichia (edkerk/pcSecYeastSpecies), a genome-scale metabolic model of Komagataella phaffii GS115. It holds 18061 reactions and 849 genes.

8835. PAS_chr3_0685_ERAD2B
   PAS_chr3_0685_misf → PAS_chr3_0685_misf_G1  (endoplasmic reticulum)

8836. PAS_chr3_0685_ER no real function3 (PAS_chr3_0685_ERAD3B)
   PAS_chr3_0685_misf_G1 → PAS_chr3_0685_misf_G2  (endoplasmic reticulum)

8837. PAS_chr3_0685_ER no real function4 (PAS_chr3_0685_ERAD4B)
   PAS_chr3_0685_misf_G2 → PAS_chr3_0685_misf_G3  (endoplasmic reticulum)

8838. PAS chr3 0685 GPImisfoldII (PAS_chr3_0685_ERAD5B)
   PAS_chr3_0685_misf_G3 → PAS_chr3_0685_misf_G4  (endoplasmic reticulum)

8839. PAS chr3 0685 sec Ubc6p Ubc7p Hrd1p Hrd3p Der1p complex (PAS_chr3_0685_ERADM_sec_Ubc6p_Ubc7p_Hrd1p_Hrd3p_Der1p_complex)
   PAS_chr3_0685_misf_G4 → PAS_chr3_0685_misf_G5  (endoplasmic reticulum)

8840. PAS_chr3_0685_ERADM2_sec_Ubc6p_Ubc7p_Doa10p_complex
   PAS_chr3_0685_misf_G4 → PAS_chr3_0685_misf_G5  (endoplasmic reticulum)

8841. PAS_chr3_0685_cycle_accumulation
   PAS_chr3_0685_misf → PAS_chr3_0685_misf2  (endoplasmic reticulum)

8842. PAS chr3 0685 cycle accumulation sec acc kar2p complex (PAS_chr3_0685_cycle_accumulation_sec_acc_Kar2p_complex)
   50 ATP + 50 H2O + PAS_chr3_0685_misf2 → 50 ADP + 50 Phosphate + 50 H+ + PAS_chr3_0685_misfolding_acc  (endoplasmic reticulum)

8843. PAS chr3 0685 ERAD sec Dsk2p Rad23p Uba1p complex (PAS_chr3_0685_ERAD7C_sec_Dsk2p_Rad23p_Uba1p_complex)
   PAS_chr3_0685_misf_G6 → PAS_chr3_0685_misfolding  (cytoplasm)

8844. PAS_chr3_0685_degradation_misfolding_c
   PAS_chr3_0685_misfolding → PAS_chr3_0685_subunit  (cytoplasm)

8845. r_PAS_chr3_0685_subunit_degradation
   247 H2O + 247 ATP + PAS_chr3_0685_subunit → 247 H+ + 247 Phosphate + 15 L-Glutamine + 11 L-Glutamate + 247 ADP + 4 L-Methionine + 13 L-Serine + 11 L-Alanine + 12 L-Aspartate + 12 Glycine + 13 L-Asparagine + 9 L-Arginine + L-Tryptophan + 16 L-Phenylalanine + 12 L-Lysine + 10 L-Tyrosine + 9 L-Threonine + 3 L-Cysteine + 10 L-Leucine + L-Histidine + 16 L-Valine + 4 L-Proline + 9 L-Isoleucine  (cytoplasm)

8846. PAS_chr3_0685_COPII_TransM_ERGL1B_sec_Sec12p_Sar1p_Sec23p_Sec24p_Bet1p_Bos1p_complex Pre budding complex forming for soluble proteins (PAS_chr3_0685_COPII_TransM_ERGL1B_sec_Sec12p_Sar1p_Sec23p_Sec24p_Bet1p_Bos1p_complex)
   H2O + GTP + PAS_chr3_0685 → Phosphate + H+ + GDP + PAS_chr3_0685_COP_coated  (endoplasmic reticulum)

8847. PAS_chr3_0685_COPII_TransM_ERGL1B_sec_Sec12p_Sar1p_Shl23p_Lst1p_Bet1p_Bos1p_complex Pre budding complex forming for soluble proteins (PAS_chr3_0685_COPII_TransM_ERGL1B_sec_Sec12p_Sar1p_Shl23p_Lst1p_Bet1p_Bos1p_complex)
   H2O + GTP + PAS_chr3_0685 → Phosphate + H+ + GDP + PAS_chr3_0685_COP_coated  (endoplasmic reticulum)

8848. PAS_chr3_0685 Mature (PAS_chr3_0685_Mature)
   PAS_chr3_0685 → PAS_chr3_0685_mature  (Golgi)

8849. PAS_chr3_0787_degradation_misfolding_c
   PAS_chr3_0787_misfolding → PAS_chr3_0787_subunit  (cytoplasm)

8850. r_PAS_chr3_0787_subunit_degradation
   725 H2O + 725 ATP + PAS_chr3_0787_subunit → 725 H+ + 725 Phosphate + 18 L-Glutamine + 38 L-Glutamate + 725 ADP + 9 L-Methionine + 33 L-Serine + 23 L-Alanine + 35 L-Aspartate + 35 Glycine + 35 L-Asparagine + 33 L-Arginine + 9 L-Tryptophan + 36 L-Phenylalanine + 31 L-Lysine + 36 L-Tyrosine + 24 L-Threonine + 7 L-Cysteine + 48 L-Leucine + 16 L-Histidine + 26 L-Valine + 30 L-Proline + 37 L-Isoleucine  (cytoplasm)

8851. PAS chr3 0787 OG M1 M8 GLNG Golgi N linked glycosylation I sec Och1p complex (PAS_chr3_0787_GLNG_Golgi_N_linked_glycosylation_I_sec_Och1p_complex)
   3 GDP-D-mannose + PAS_chr3_0787_OG_M1_M8 → 3 GDP + PAS_chr3_0787_OG_M1_M8_GNG_G1  (Golgi)

8852. PAS chr3 0787 OG M1 M8 GLNG Golgi N linked glycosylation II sec MPOLI complex (PAS_chr3_0787_GLNG_Golgi_N_linked_glycosylation_II_sec_MPOLI_complex)
   5.4 GDP-D-mannose + PAS_chr3_0787_OG_M1_M8_GNG_G1 → 5.4 GDP + PAS_chr3_0787_OG_M1_M8_GNG_G2  (Golgi)

8853. PAS chr3 0787 OG M1 M8 GLNG Golgi N linked glycosylation III sec MPoLII complex (PAS_chr3_0787_GLNG_Golgi_N_linked_glycosylation_III_sec_MPoLII_complex)
   18 GDP-D-mannose + PAS_chr3_0787_OG_M1_M8_GNG_G2 → 18 GDP + PAS_chr3_0787_OG_M1_M8_GNG_G3  (Golgi)

8854. PAS chr3 0787 OG M1 M8 GLNG Golgi N linked glycosylation II sec Mnn2pA complex (PAS_chr3_0787_GLNG_Golgi_N_linked_glycosylation_II_sec_Mnn2pA_complex)
   0.6 GDP-D-mannose + PAS_chr3_0787_OG_M1_M8_GNG_G3 → 0.6 GDP + PAS_chr3_0787_OG_M1_M8_GNG_G4  (Golgi)

8855. PAS chr3 0787 OG M1 M8 GNG G4 GLOG Golgi O linked manosylation I sec KTR complex (PAS_chr3_0787_GLOG_Golgi_O_linked_manosylation_I_sec_KTR_complex)
   2 GDP-D-mannose + PAS_chr3_0787_OG_M1_M8_GNG_G4 → 2 GDP + PAS_chr3_0787_OG_M1_M8_GNG_G4_GOG_G1  (Golgi)

8856. PAS_chr3_0787_OG_M1_M8_GNG_G4_GOG_G1 Mature (PAS_chr3_0787_Mature)
   PAS_chr3_0787_OG_M1_M8_GNG_G4_GOG_G1 → PAS_chr3_0787_OG_M1_M8_GNG_G4_GOG_G1_mature  (Golgi)

8857. PAS chr3 0787 OG M1 M8 GLNG Golgi N linked glycosylation II sec Mnn2pB complex (PAS_chr3_0787_GLNG_Golgi_N_linked_glycosylation_II_sec_Mnn2pB_complex)
   0.6 GDP-D-mannose + PAS_chr3_0787_OG_M1_M8_GNG_G3 → 0.6 GDP + PAS_chr3_0787_OG_M1_M8_GNG_G4  (Golgi)

8858. PAS chr3 0787 OG M1 M8 GLNG Golgi N linked glycosylation II sec Mnn2pC complex (PAS_chr3_0787_GLNG_Golgi_N_linked_glycosylation_II_sec_Mnn2pC_complex)
   0.6 GDP-D-mannose + PAS_chr3_0787_OG_M1_M8_GNG_G3 → 0.6 GDP + PAS_chr3_0787_OG_M1_M8_GNG_G4  (Golgi)

8859. PAS chr3 1014 ERAD misfold sec Kar2p complex (PAS_chr3_1014_misfold_ERAD_sec_Kar2p_complex)
   7 ATP + 7 H2O + PAS_chr3_1014 → 7 ADP + 7 Phosphate + 7 H+ + PAS_chr3_1014_misf  (endoplasmic reticulum)

8860. PAS_chr3_1014_ERAD2B
   PAS_chr3_1014_misf → PAS_chr3_1014_misf_G1  (endoplasmic reticulum)

8861. PAS_chr3_1014_ER no real function3 (PAS_chr3_1014_ERAD3B)
   PAS_chr3_1014_misf_G1 → PAS_chr3_1014_misf_G2  (endoplasmic reticulum)

8862. PAS_chr3_1014_ER no real function4 (PAS_chr3_1014_ERAD4B)
   PAS_chr3_1014_misf_G2 → PAS_chr3_1014_misf_G3  (endoplasmic reticulum)

8863. PAS chr3 1014 GPImisfoldII (PAS_chr3_1014_ERAD5B)
   PAS_chr3_1014_misf_G3 → PAS_chr3_1014_misf_G4  (endoplasmic reticulum)

8864. PAS chr3 1014 sec Ubc6p Ubc7p Hrd1p Hrd3p Der1p complex (PAS_chr3_1014_ERADM_sec_Ubc6p_Ubc7p_Hrd1p_Hrd3p_Der1p_complex)
   PAS_chr3_1014_misf_G4 → PAS_chr3_1014_misf_G5  (endoplasmic reticulum)

8865. PAS_chr3_1014_ERADM2_sec_Ubc6p_Ubc7p_Doa10p_complex
   PAS_chr3_1014_misf_G4 → PAS_chr3_1014_misf_G5  (endoplasmic reticulum)

8866. PAS_chr3_1014_cycle_accumulation
   PAS_chr3_1014_misf → PAS_chr3_1014_misf2  (endoplasmic reticulum)

8867. PAS chr3 1014 cycle accumulation sec acc kar2p complex (PAS_chr3_1014_cycle_accumulation_sec_acc_Kar2p_complex)
   70 ATP + 70 H2O + PAS_chr3_1014_misf2 → 70 ADP + 70 Phosphate + 70 H+ + PAS_chr3_1014_misfolding_acc  (endoplasmic reticulum)

8868. PAS chr3 1014 ERAD sec Dsk2p Rad23p Uba1p complex (PAS_chr3_1014_ERAD7C_sec_Dsk2p_Rad23p_Uba1p_complex)
   PAS_chr3_1014_misf_G6 → PAS_chr3_1014_misfolding  (cytoplasm)

8869. PAS_chr3_1014_degradation_misfolding_c
   PAS_chr3_1014_misfolding → PAS_chr3_1014_subunit  (cytoplasm)

8870. r_PAS_chr3_1014_subunit_degradation
   367 H2O + 367 ATP + PAS_chr3_1014_subunit → 367 H+ + 367 Phosphate + 11 L-Glutamine + 14 L-Glutamate + 367 ADP + 4 L-Methionine + 23 L-Serine + 19 L-Alanine + 9 L-Aspartate + 19 Glycine + 10 L-Asparagine + 10 L-Arginine + 4 L-Tryptophan + 19 L-Phenylalanine + 30 L-Lysine + 7 L-Tyrosine + 16 L-Threonine + 2 L-Cysteine + 30 L-Leucine + L-Histidine + 21 L-Valine + 15 L-Proline + 20 L-Isoleucine  (cytoplasm)

8871. PAS_chr3_1014_COPII_TransM_ERGL1B_sec_Sec12p_Sar1p_Sec23p_Sec24p_Bet1p_Bos1p_complex Pre budding complex forming for soluble proteins (PAS_chr3_1014_COPII_TransM_ERGL1B_sec_Sec12p_Sar1p_Sec23p_Sec24p_Bet1p_Bos1p_complex)
   H2O + GTP + PAS_chr3_1014 → Phosphate + H+ + GDP + PAS_chr3_1014_COP_coated  (endoplasmic reticulum)

8872. PAS_chr3_1014_COPII_TransM_ERGL1B_sec_Sec12p_Sar1p_Shl23p_Lst1p_Bet1p_Bos1p_complex Pre budding complex forming for soluble proteins (PAS_chr3_1014_COPII_TransM_ERGL1B_sec_Sec12p_Sar1p_Shl23p_Lst1p_Bet1p_Bos1p_complex)
   H2O + GTP + PAS_chr3_1014 → Phosphate + H+ + GDP + PAS_chr3_1014_COP_coated  (endoplasmic reticulum)

8873. PAS_chr3_1014 Mature (PAS_chr3_1014_Mature)
   PAS_chr3_1014 → PAS_chr3_1014_mature  (Golgi)

8874. PAS_chr3_1018_degradation_misfolding_c
   PAS_chr3_1018_misfolding → PAS_chr3_1018_subunit  (cytoplasm)

8875. r_PAS_chr3_1018_subunit_degradation
   864 H2O + 864 ATP + PAS_chr3_1018_subunit → 864 H+ + 864 Phosphate + 30 L-Glutamine + 36 L-Glutamate + 864 ADP + 19 L-Methionine + 44 L-Serine + 63 L-Alanine + 37 L-Aspartate + 31 Glycine + 39 L-Asparagine + 26 L-Arginine + 3 L-Tryptophan + 27 L-Phenylalanine + 32 L-Lysine + 47 L-Tyrosine + 32 L-Threonine + 6 L-Cysteine + 87 L-Leucine + 16 L-Histidine + 29 L-Valine + 30 L-Proline + 32 L-Isoleucine  (cytoplasm)

8876. PAS chr3 1018 OG M1 M8 GLNG Golgi N linked glycosylation I sec Och1p complex (PAS_chr3_1018_GLNG_Golgi_N_linked_glycosylation_I_sec_Och1p_complex)
   3 GDP-D-mannose + PAS_chr3_1018_OG_M1_M8 → 3 GDP + PAS_chr3_1018_OG_M1_M8_GNG_G1  (Golgi)

8877. PAS chr3 1018 OG M1 M8 GLNG Golgi N linked glycosylation II sec MPOLI complex (PAS_chr3_1018_GLNG_Golgi_N_linked_glycosylation_II_sec_MPOLI_complex)
   5.4 GDP-D-mannose + PAS_chr3_1018_OG_M1_M8_GNG_G1 → 5.4 GDP + PAS_chr3_1018_OG_M1_M8_GNG_G2  (Golgi)

8878. PAS chr3 1018 OG M1 M8 GLNG Golgi N linked glycosylation III sec MPoLII complex (PAS_chr3_1018_GLNG_Golgi_N_linked_glycosylation_III_sec_MPoLII_complex)
   18 GDP-D-mannose + PAS_chr3_1018_OG_M1_M8_GNG_G2 → 18 GDP + PAS_chr3_1018_OG_M1_M8_GNG_G3  (Golgi)

8879. PAS chr3 1018 OG M1 M8 GLNG Golgi N linked glycosylation II sec Mnn2pA complex (PAS_chr3_1018_GLNG_Golgi_N_linked_glycosylation_II_sec_Mnn2pA_complex)
   0.6 GDP-D-mannose + PAS_chr3_1018_OG_M1_M8_GNG_G3 → 0.6 GDP + PAS_chr3_1018_OG_M1_M8_GNG_G4  (Golgi)

8880. PAS chr3 1018 OG M1 M8 GNG G4 GLOG Golgi O linked manosylation I sec KTR complex (PAS_chr3_1018_GLOG_Golgi_O_linked_manosylation_I_sec_KTR_complex)
   2 GDP-D-mannose + PAS_chr3_1018_OG_M1_M8_GNG_G4 → 2 GDP + PAS_chr3_1018_OG_M1_M8_GNG_G4_GOG_G1  (Golgi)

8881. PAS_chr3_1018_OG_M1_M8_GNG_G4_GOG_G1 Mature (PAS_chr3_1018_Mature)
   PAS_chr3_1018_OG_M1_M8_GNG_G4_GOG_G1 → PAS_chr3_1018_OG_M1_M8_GNG_G4_GOG_G1_mature  (Golgi)

8882. PAS chr3 1018 OG M1 M8 GLNG Golgi N linked glycosylation II sec Mnn2pB complex (PAS_chr3_1018_GLNG_Golgi_N_linked_glycosylation_II_sec_Mnn2pB_complex)
   0.6 GDP-D-mannose + PAS_chr3_1018_OG_M1_M8_GNG_G3 → 0.6 GDP + PAS_chr3_1018_OG_M1_M8_GNG_G4  (Golgi)

8883. PAS chr3 1018 OG M1 M8 GLNG Golgi N linked glycosylation II sec Mnn2pC complex (PAS_chr3_1018_GLNG_Golgi_N_linked_glycosylation_II_sec_Mnn2pC_complex)
   0.6 GDP-D-mannose + PAS_chr3_1018_OG_M1_M8_GNG_G3 → 0.6 GDP + PAS_chr3_1018_OG_M1_M8_GNG_G4  (Golgi)

8884. PAS_chr3_1167 folding into v (PAS_chr3_1167_folding_v)
   PAS_chr3_1167_peptide → PAS_chr3_1167_folding  (vacuole)

8885. PAS_chr3_1167 Misfolding (PAS_chr3_1167_misfold_v)
   PAS_chr3_1167_folding → PAS_chr3_1167_misfolding  (vacuole)

8886. PAS_chr3_1167 Misfolding (PAS_chr3_1167_degradation_misfolding_v)
   PAS_chr3_1167_misfolding → PAS_chr3_1167_subunit  (vacuole)

8887. PAS_chr3_1229 folding into v (PAS_chr3_1229_folding_v)
   PAS_chr3_1229_peptide → PAS_chr3_1229_folding  (vacuole)

8888. PAS_chr3_1229 Misfolding (PAS_chr3_1229_misfold_v)
   PAS_chr3_1229_folding → PAS_chr3_1229_misfolding  (vacuole)

8889. PAS_chr3_1229 Misfolding (PAS_chr3_1229_degradation_misfolding_v)
   PAS_chr3_1229_misfolding → PAS_chr3_1229_subunit  (vacuole)

8890. PAS_chr3_1259_degradation_misfolding_c
   PAS_chr3_1259_misfolding → PAS_chr3_1259_subunit  (cytoplasm)

8891. r_PAS_chr3_1259_subunit_degradation
   321 H2O + 321 ATP + PAS_chr3_1259_subunit → 321 H+ + 321 Phosphate + 9 L-Glutamine + 21 L-Glutamate + 321 ADP + 3 L-Methionine + 17 L-Serine + 17 L-Alanine + 9 L-Aspartate + 11 Glycine + 14 L-Asparagine + 22 L-Arginine + 3 L-Tryptophan + 14 L-Phenylalanine + 13 L-Lysine + 7 L-Tyrosine + 13 L-Threonine + 6 L-Cysteine + 25 L-Leucine + 3 L-Histidine + 23 L-Valine + 5 L-Proline + 13 L-Isoleucine  (cytoplasm)

8892. PAS chr3 1259 M8 GLNG Golgi N linked glycosylation I sec Och1p complex (PAS_chr3_1259_GLNG_Golgi_N_linked_glycosylation_I_sec_Och1p_complex)
   GDP-D-mannose + PAS_chr3_1259_M8 → GDP + PAS_chr3_1259_M8_GNG_G1  (Golgi)

8893. PAS chr3 1259 M8 GLNG Golgi N linked glycosylation II sec MPOLI complex (PAS_chr3_1259_GLNG_Golgi_N_linked_glycosylation_II_sec_MPOLI_complex)
   1.8 GDP-D-mannose + PAS_chr3_1259_M8_GNG_G1 → 1.8 GDP + PAS_chr3_1259_M8_GNG_G2  (Golgi)

8894. PAS chr3 1259 M8 GLNG Golgi N linked glycosylation III sec MPoLII complex (PAS_chr3_1259_GLNG_Golgi_N_linked_glycosylation_III_sec_MPoLII_complex)
   6 GDP-D-mannose + PAS_chr3_1259_M8_GNG_G2 → 6 GDP + PAS_chr3_1259_M8_GNG_G3  (Golgi)

8895. PAS chr3 1259 M8 GLNG Golgi N linked glycosylation II sec Mnn2pA complex (PAS_chr3_1259_GLNG_Golgi_N_linked_glycosylation_II_sec_Mnn2pA_complex)
   0.2 GDP-D-mannose + PAS_chr3_1259_M8_GNG_G3 → 0.2 GDP + PAS_chr3_1259_M8_GNG_G4  (Golgi)

8896. PAS_chr3_1259_M8_GNG_G4 Mature (PAS_chr3_1259_Mature)
   PAS_chr3_1259_M8_GNG_G4 → PAS_chr3_1259_M8_GNG_G4_mature  (Golgi)

8897. PAS chr3 1259 M8 GLNG Golgi N linked glycosylation II sec Mnn2pB complex (PAS_chr3_1259_GLNG_Golgi_N_linked_glycosylation_II_sec_Mnn2pB_complex)
   0.2 GDP-D-mannose + PAS_chr3_1259_M8_GNG_G3 → 0.2 GDP + PAS_chr3_1259_M8_GNG_G4  (Golgi)

8898. PAS chr3 1259 M8 GLNG Golgi N linked glycosylation II sec Mnn2pC complex (PAS_chr3_1259_GLNG_Golgi_N_linked_glycosylation_II_sec_Mnn2pC_complex)
   0.2 GDP-D-mannose + PAS_chr3_1259_M8_GNG_G3 → 0.2 GDP + PAS_chr3_1259_M8_GNG_G4  (Golgi)

8899. PAS chr4 0103 ERAD misfold sec Kar2p complex (PAS_chr4_0103_misfold_ERAD_sec_Kar2p_complex)
   9 ATP + 9 H2O + PAS_chr4_0103 → 9 ADP + 9 Phosphate + 9 H+ + PAS_chr4_0103_misf  (endoplasmic reticulum)

8900. PAS_chr4_0103_ERAD2B
   PAS_chr4_0103_misf → PAS_chr4_0103_misf_G1  (endoplasmic reticulum)

8901. PAS_chr4_0103_ER no real function3 (PAS_chr4_0103_ERAD3B)
   PAS_chr4_0103_misf_G1 → PAS_chr4_0103_misf_G2  (endoplasmic reticulum)

8902. PAS_chr4_0103_ER no real function4 (PAS_chr4_0103_ERAD4B)
   PAS_chr4_0103_misf_G2 → PAS_chr4_0103_misf_G3  (endoplasmic reticulum)

8903. PAS chr4 0103 GPImisfoldII (PAS_chr4_0103_ERAD5B)
   PAS_chr4_0103_misf_G3 → PAS_chr4_0103_misf_G4  (endoplasmic reticulum)

8904. PAS chr4 0103 sec Ubc6p Ubc7p Hrd1p Hrd3p Der1p complex (PAS_chr4_0103_ERADM_sec_Ubc6p_Ubc7p_Hrd1p_Hrd3p_Der1p_complex)
   PAS_chr4_0103_misf_G4 → PAS_chr4_0103_misf_G5  (endoplasmic reticulum)

8905. PAS_chr4_0103_ERADM2_sec_Ubc6p_Ubc7p_Doa10p_complex
   PAS_chr4_0103_misf_G4 → PAS_chr4_0103_misf_G5  (endoplasmic reticulum)

8906. PAS_chr4_0103_cycle_accumulation
   PAS_chr4_0103_misf → PAS_chr4_0103_misf2  (endoplasmic reticulum)

8907. PAS chr4 0103 cycle accumulation sec acc kar2p complex (PAS_chr4_0103_cycle_accumulation_sec_acc_Kar2p_complex)
   90 ATP + 90 H2O + PAS_chr4_0103_misf2 → 90 ADP + 90 Phosphate + 90 H+ + PAS_chr4_0103_misfolding_acc  (endoplasmic reticulum)

8908. PAS chr4 0103 ERAD sec Dsk2p Rad23p Uba1p complex (PAS_chr4_0103_ERAD7C_sec_Dsk2p_Rad23p_Uba1p_complex)
   PAS_chr4_0103_misf_G6 → PAS_chr4_0103_misfolding  (cytoplasm)

8909. PAS_chr4_0103_degradation_misfolding_c
   PAS_chr4_0103_misfolding → PAS_chr4_0103_subunit  (cytoplasm)

8910. r_PAS_chr4_0103_subunit_degradation
   455 H2O + 455 ATP + PAS_chr4_0103_subunit → 455 H+ + 455 Phosphate + 11 L-Glutamine + 27 L-Glutamate + 455 ADP + 12 L-Methionine + 22 L-Serine + 27 L-Alanine + 16 L-Aspartate + 19 Glycine + 14 L-Asparagine + 16 L-Arginine + 5 L-Tryptophan + 15 L-Phenylalanine + 24 L-Lysine + 19 L-Tyrosine + 18 L-Threonine + L-Cysteine + 40 L-Leucine + 9 L-Histidine + 25 L-Valine + 19 L-Proline + 12 L-Isoleucine  (cytoplasm)

8911. PAS_chr4_0103_COPII_TransM_ERGL1B_sec_Sec12p_Sar1p_Sec23p_Sec24p_Bet1p_Bos1p_complex Pre budding complex forming for soluble proteins (PAS_chr4_0103_COPII_TransM_ERGL1B_sec_Sec12p_Sar1p_Sec23p_Sec24p_Bet1p_Bos1p_complex)
   H2O + GTP + PAS_chr4_0103 → Phosphate + H+ + GDP + PAS_chr4_0103_COP_coated  (endoplasmic reticulum)

8912. PAS_chr4_0103_COPII_TransM_ERGL1B_sec_Sec12p_Sar1p_Shl23p_Lst1p_Bet1p_Bos1p_complex Pre budding complex forming for soluble proteins (PAS_chr4_0103_COPII_TransM_ERGL1B_sec_Sec12p_Sar1p_Shl23p_Lst1p_Bet1p_Bos1p_complex)
   H2O + GTP + PAS_chr4_0103 → Phosphate + H+ + GDP + PAS_chr4_0103_COP_coated  (endoplasmic reticulum)

8913. PAS_chr4_0103 Mature (PAS_chr4_0103_Mature)
   PAS_chr4_0103 → PAS_chr4_0103_mature  (Golgi)

8914. PAS_chr4_0156_degradation_misfolding_c
   PAS_chr4_0156_misfolding → PAS_chr4_0156_subunit  (cytoplasm)

8915. r_PAS_chr4_0156_subunit_degradation
   659 H2O + 659 ATP + PAS_chr4_0156_subunit → 659 H+ + 659 Phosphate + 24 L-Glutamine + 24 L-Glutamate + 659 ADP + 13 L-Methionine + 52 L-Serine + 27 L-Alanine + 28 L-Aspartate + 18 Glycine + 33 L-Asparagine + 27 L-Arginine + 8 L-Tryptophan + 23 L-Phenylalanine + 17 L-Lysine + 13 L-Tyrosine + 28 L-Threonine + 9 L-Cysteine + 62 L-Leucine + 11 L-Histidine + 35 L-Valine + 19 L-Proline + 37 L-Isoleucine  (cytoplasm)

8916. PAS chr4 0156 OG M1 GLOG Golgi O linked manosylation I sec KTR complex (PAS_chr4_0156_GLOG_Golgi_O_linked_manosylation_I_sec_KTR_complex)
   4 GDP-D-mannose + PAS_chr4_0156_OG_M1 → 4 GDP + PAS_chr4_0156_OG_M1_GOG_G1  (Golgi)

8917. PAS_chr4_0156_OG_M1_GOG_G1 Mature (PAS_chr4_0156_Mature)
   PAS_chr4_0156_OG_M1_GOG_G1 → PAS_chr4_0156_OG_M1_GOG_G1_mature  (Golgi)

8918. PAS_chr4_0261_degradation_misfolding_c
   PAS_chr4_0261_misfolding → PAS_chr4_0261_subunit  (cytoplasm)

8919. r_PAS_chr4_0261_subunit_degradation
   474 H2O + 474 ATP + PAS_chr4_0261_subunit → 474 H+ + 474 Phosphate + 12 L-Glutamine + 22 L-Glutamate + 474 ADP + 9 L-Methionine + 34 L-Serine + 17 L-Alanine + 31 L-Aspartate + 15 Glycine + 27 L-Asparagine + 20 L-Arginine + 3 L-Tryptophan + 21 L-Phenylalanine + 18 L-Lysine + 18 L-Tyrosine + 23 L-Threonine + 2 L-Cysteine + 37 L-Leucine + 9 L-Histidine + 19 L-Valine + 11 L-Proline + 18 L-Isoleucine  (cytoplasm)

8920. PAS chr4 0261 GPI G6 M8 GLNG Golgi N linked glycosylation I sec Och1p complex (PAS_chr4_0261_GLNG_Golgi_N_linked_glycosylation_I_sec_Och1p_complex)
   GDP-D-mannose + PAS_chr4_0261_GPI_G6_M8 → GDP + PAS_chr4_0261_GPI_G6_M8_GNG_G1  (Golgi)

8921. PAS chr4 0261 GPI G6 M8 GLNG Golgi N linked glycosylation II sec MPOLI complex (PAS_chr4_0261_GLNG_Golgi_N_linked_glycosylation_II_sec_MPOLI_complex)
   1.8 GDP-D-mannose + PAS_chr4_0261_GPI_G6_M8_GNG_G1 → 1.8 GDP + PAS_chr4_0261_GPI_G6_M8_GNG_G2  (Golgi)

8922. PAS chr4 0261 GPI G6 M8 GLNG Golgi N linked glycosylation III sec MPoLII complex (PAS_chr4_0261_GLNG_Golgi_N_linked_glycosylation_III_sec_MPoLII_complex)
   6 GDP-D-mannose + PAS_chr4_0261_GPI_G6_M8_GNG_G2 → 6 GDP + PAS_chr4_0261_GPI_G6_M8_GNG_G3  (Golgi)

8923. PAS chr4 0261 GPI G6 M8 GLNG Golgi N linked glycosylation II sec Mnn2pA complex (PAS_chr4_0261_GLNG_Golgi_N_linked_glycosylation_II_sec_Mnn2pA_complex)
   0.2 GDP-D-mannose + PAS_chr4_0261_GPI_G6_M8_GNG_G3 → 0.2 GDP + PAS_chr4_0261_GPI_G6_M8_GNG_G4  (Golgi)

8924. PAS_chr4_0261_GPI_G6_M8_GNG_G4 Mature (PAS_chr4_0261_Mature)
   PAS_chr4_0261_GPI_G6_M8_GNG_G4 → PAS_chr4_0261_GPI_G6_M8_GNG_G4_mature  (Golgi)

8925. PAS chr4 0261 GPI G6 M8 GLNG Golgi N linked glycosylation II sec Mnn2pB complex (PAS_chr4_0261_GLNG_Golgi_N_linked_glycosylation_II_sec_Mnn2pB_complex)
   0.2 GDP-D-mannose + PAS_chr4_0261_GPI_G6_M8_GNG_G3 → 0.2 GDP + PAS_chr4_0261_GPI_G6_M8_GNG_G4  (Golgi)

8926. PAS chr4 0261 GPI G6 M8 GLNG Golgi N linked glycosylation II sec Mnn2pC complex (PAS_chr4_0261_GLNG_Golgi_N_linked_glycosylation_II_sec_Mnn2pC_complex)
   0.2 GDP-D-mannose + PAS_chr4_0261_GPI_G6_M8_GNG_G3 → 0.2 GDP + PAS_chr4_0261_GPI_G6_M8_GNG_G4  (Golgi)

8927. PAS_chr4_0261_GPI_G6_M8_GNG_G4_mature_GLER3_final demand (PAS_chr4_0261_GLER3_Final_demand)
   PAS_chr4_0261_mature → PAS_chr4_0261_folding  (endoplasmic reticulum)

8928. PAS_chr4_0395_degradation_misfolding_c
   PAS_chr4_0395_misfolding → PAS_chr4_0395_subunit  (cytoplasm)

8929. r_PAS_chr4_0395_subunit_degradation
   835 H2O + 835 ATP + PAS_chr4_0395_subunit → 835 H+ + 835 Phosphate + 21 L-Glutamine + 51 L-Glutamate + 835 ADP + 4 L-Methionine + 59 L-Serine + 44 L-Alanine + 46 L-Aspartate + 29 Glycine + 23 L-Asparagine + 13 L-Arginine + 6 L-Tryptophan + 23 L-Phenylalanine + 58 L-Lysine + 18 L-Tyrosine + 36 L-Threonine + 3 L-Cysteine + 69 L-Leucine + 11 L-Histidine + 58 L-Valine + 30 L-Proline + 42 L-Isoleucine  (cytoplasm)

8930. PAS chr4 0395 OG M1 M8 GLNG Golgi N linked glycosylation I sec Och1p complex (PAS_chr4_0395_GLNG_Golgi_N_linked_glycosylation_I_sec_Och1p_complex)
   GDP-D-mannose + PAS_chr4_0395_OG_M1_M8 → GDP + PAS_chr4_0395_OG_M1_M8_GNG_G1  (Golgi)

8931. PAS chr4 0395 OG M1 M8 GLNG Golgi N linked glycosylation II sec MPOLI complex (PAS_chr4_0395_GLNG_Golgi_N_linked_glycosylation_II_sec_MPOLI_complex)
   1.8 GDP-D-mannose + PAS_chr4_0395_OG_M1_M8_GNG_G1 → 1.8 GDP + PAS_chr4_0395_OG_M1_M8_GNG_G2  (Golgi)

8932. PAS chr4 0395 OG M1 M8 GLNG Golgi N linked glycosylation III sec MPoLII complex (PAS_chr4_0395_GLNG_Golgi_N_linked_glycosylation_III_sec_MPoLII_complex)
   6 GDP-D-mannose + PAS_chr4_0395_OG_M1_M8_GNG_G2 → 6 GDP + PAS_chr4_0395_OG_M1_M8_GNG_G3  (Golgi)

8933. PAS chr4 0395 OG M1 M8 GLNG Golgi N linked glycosylation II sec Mnn2pA complex (PAS_chr4_0395_GLNG_Golgi_N_linked_glycosylation_II_sec_Mnn2pA_complex)
   0.2 GDP-D-mannose + PAS_chr4_0395_OG_M1_M8_GNG_G3 → 0.2 GDP + PAS_chr4_0395_OG_M1_M8_GNG_G4  (Golgi)

8934. PAS chr4 0395 OG M1 M8 GNG G4 GLOG Golgi O linked manosylation I sec KTR complex (PAS_chr4_0395_GLOG_Golgi_O_linked_manosylation_I_sec_KTR_complex)
   2 GDP-D-mannose + PAS_chr4_0395_OG_M1_M8_GNG_G4 → 2 GDP + PAS_chr4_0395_OG_M1_M8_GNG_G4_GOG_G1  (Golgi)

8935. PAS_chr4_0395_OG_M1_M8_GNG_G4_GOG_G1 Mature (PAS_chr4_0395_Mature)
   PAS_chr4_0395_OG_M1_M8_GNG_G4_GOG_G1 → PAS_chr4_0395_OG_M1_M8_GNG_G4_GOG_G1_mature  (Golgi)

8936. PAS chr4 0395 OG M1 M8 GLNG Golgi N linked glycosylation II sec Mnn2pB complex (PAS_chr4_0395_GLNG_Golgi_N_linked_glycosylation_II_sec_Mnn2pB_complex)
   0.2 GDP-D-mannose + PAS_chr4_0395_OG_M1_M8_GNG_G3 → 0.2 GDP + PAS_chr4_0395_OG_M1_M8_GNG_G4  (Golgi)

8937. PAS chr4 0395 OG M1 M8 GLNG Golgi N linked glycosylation II sec Mnn2pC complex (PAS_chr4_0395_GLNG_Golgi_N_linked_glycosylation_II_sec_Mnn2pC_complex)
   0.2 GDP-D-mannose + PAS_chr4_0395_OG_M1_M8_GNG_G3 → 0.2 GDP + PAS_chr4_0395_OG_M1_M8_GNG_G4  (Golgi)

8938. PAS chr4 0403 ERAD misfold sec Kar2p complex (PAS_chr4_0403_misfold_ERAD_sec_Kar2p_complex)
   5 ATP + 5 H2O + PAS_chr4_0403 → 5 ADP + 5 Phosphate + 5 H+ + PAS_chr4_0403_misf  (endoplasmic reticulum)

8939. PAS_chr4_0403_ERAD2B
   PAS_chr4_0403_misf → PAS_chr4_0403_misf_G1  (endoplasmic reticulum)

8940. PAS_chr4_0403_ER no real function3 (PAS_chr4_0403_ERAD3B)
   PAS_chr4_0403_misf_G1 → PAS_chr4_0403_misf_G2  (endoplasmic reticulum)

8941. PAS_chr4_0403_ER no real function4 (PAS_chr4_0403_ERAD4B)
   PAS_chr4_0403_misf_G2 → PAS_chr4_0403_misf_G3  (endoplasmic reticulum)

8942. PAS chr4 0403 GPImisfoldII (PAS_chr4_0403_ERAD5B)
   PAS_chr4_0403_misf_G3 → PAS_chr4_0403_misf_G4  (endoplasmic reticulum)

8943. PAS chr4 0403 sec Ubc6p Ubc7p Hrd1p Hrd3p Der1p complex (PAS_chr4_0403_ERADM_sec_Ubc6p_Ubc7p_Hrd1p_Hrd3p_Der1p_complex)
   PAS_chr4_0403_misf_G4 → PAS_chr4_0403_misf_G5  (endoplasmic reticulum)

8944. PAS_chr4_0403_ERADM2_sec_Ubc6p_Ubc7p_Doa10p_complex
   PAS_chr4_0403_misf_G4 → PAS_chr4_0403_misf_G5  (endoplasmic reticulum)

8945. PAS_chr4_0403_cycle_accumulation
   PAS_chr4_0403_misf → PAS_chr4_0403_misf2  (endoplasmic reticulum)

8946. PAS chr4 0403 cycle accumulation sec acc kar2p complex (PAS_chr4_0403_cycle_accumulation_sec_acc_Kar2p_complex)
   50 ATP + 50 H2O + PAS_chr4_0403_misf2 → 50 ADP + 50 Phosphate + 50 H+ + PAS_chr4_0403_misfolding_acc  (endoplasmic reticulum)

8947. PAS chr4 0403 ERAD sec Dsk2p Rad23p Uba1p complex (PAS_chr4_0403_ERAD7C_sec_Dsk2p_Rad23p_Uba1p_complex)
   PAS_chr4_0403_misf_G6 → PAS_chr4_0403_misfolding  (cytoplasm)

8948. PAS_chr4_0403_degradation_misfolding_c
   PAS_chr4_0403_misfolding → PAS_chr4_0403_subunit  (cytoplasm)

8949. r_PAS_chr4_0403_subunit_degradation
   230 H2O + 230 ATP + PAS_chr4_0403_subunit → 230 H+ + 230 Phosphate + 15 L-Glutamine + 8 L-Glutamate + 230 ADP + 2 L-Methionine + 16 L-Serine + 6 L-Alanine + 7 L-Aspartate + 4 Glycine + 7 L-Asparagine + 6 L-Arginine + 5 L-Tryptophan + 10 L-Phenylalanine + 18 L-Lysine + 10 L-Tyrosine + 9 L-Threonine + 20 L-Leucine + L-Histidine + 12 L-Valine + 9 L-Proline + 13 L-Isoleucine  (cytoplasm)

8950. PAS_chr4_0403_COPII_TransM_ERGL1B_sec_Sec12p_Sar1p_Sec23p_Sec24p_Bet1p_Bos1p_complex Pre budding complex forming for soluble proteins (PAS_chr4_0403_COPII_TransM_ERGL1B_sec_Sec12p_Sar1p_Sec23p_Sec24p_Bet1p_Bos1p_complex)
   H2O + GTP + PAS_chr4_0403 → Phosphate + H+ + GDP + PAS_chr4_0403_COP_coated  (endoplasmic reticulum)

8951. PAS_chr4_0403_COPII_TransM_ERGL1B_sec_Sec12p_Sar1p_Shl23p_Lst1p_Bet1p_Bos1p_complex Pre budding complex forming for soluble proteins (PAS_chr4_0403_COPII_TransM_ERGL1B_sec_Sec12p_Sar1p_Shl23p_Lst1p_Bet1p_Bos1p_complex)
   H2O + GTP + PAS_chr4_0403 → Phosphate + H+ + GDP + PAS_chr4_0403_COP_coated  (endoplasmic reticulum)

8952. PAS_chr4_0403 Mature (PAS_chr4_0403_Mature)
   PAS_chr4_0403 → PAS_chr4_0403_mature  (Golgi)

8953. PAS_chr4_0606_degradation_misfolding_c
   PAS_chr4_0606_misfolding → PAS_chr4_0606_subunit  (cytoplasm)

8954. r_PAS_chr4_0606_subunit_degradation
   1322 H2O + 1322 ATP + PAS_chr4_0606_subunit → 1322 H+ + 1322 Phosphate + 34 L-Glutamine + 142 L-Glutamate + 1322 ADP + 6 L-Methionine + 112 L-Serine + 55 L-Alanine + 90 L-Aspartate + 40 Glycine + 44 L-Asparagine + 17 L-Arginine + 2 L-Tryptophan + 22 L-Phenylalanine + 79 L-Lysine + 17 L-Tyrosine + 91 L-Threonine + 6 L-Cysteine + 74 L-Leucine + 20 L-Histidine + 71 L-Valine + 31 L-Proline + 65 L-Isoleucine  (cytoplasm)

8955. PAS chr4 0606 OG M1 GLOG Golgi O linked manosylation I sec KTR complex (PAS_chr4_0606_GLOG_Golgi_O_linked_manosylation_I_sec_KTR_complex)
   2 GDP-D-mannose + PAS_chr4_0606_OG_M1 → 2 GDP + PAS_chr4_0606_OG_M1_GOG_G1  (Golgi)

8956. PAS_chr4_0606_OG_M1_GOG_G1 Mature (PAS_chr4_0606_Mature)
   PAS_chr4_0606_OG_M1_GOG_G1 → PAS_chr4_0606_OG_M1_GOG_G1_mature  (Golgi)

8957. PAS chr4 0775 ERAD misfold sec Kar2p complex (PAS_chr4_0775_misfold_ERAD_sec_Kar2p_complex)
   5 ATP + 5 H2O + PAS_chr4_0775 → 5 ADP + 5 Phosphate + 5 H+ + PAS_chr4_0775_misf  (endoplasmic reticulum)

8958. PAS_chr4_0775_ERAD2B
   PAS_chr4_0775_misf → PAS_chr4_0775_misf_G1  (endoplasmic reticulum)

8959. PAS_chr4_0775_ER no real function3 (PAS_chr4_0775_ERAD3B)
   PAS_chr4_0775_misf_G1 → PAS_chr4_0775_misf_G2  (endoplasmic reticulum)

8960. PAS_chr4_0775_ER no real function4 (PAS_chr4_0775_ERAD4B)
   PAS_chr4_0775_misf_G2 → PAS_chr4_0775_misf_G3  (endoplasmic reticulum)

8961. PAS chr4 0775 GPImisfoldII (PAS_chr4_0775_ERAD5B)
   PAS_chr4_0775_misf_G3 → PAS_chr4_0775_misf_G4  (endoplasmic reticulum)

8962. PAS chr4 0775 sec Ubc6p Ubc7p Hrd1p Hrd3p Der1p complex (PAS_chr4_0775_ERADM_sec_Ubc6p_Ubc7p_Hrd1p_Hrd3p_Der1p_complex)
   PAS_chr4_0775_misf_G4 → PAS_chr4_0775_misf_G5  (endoplasmic reticulum)

8963. PAS_chr4_0775_ERADM2_sec_Ubc6p_Ubc7p_Doa10p_complex
   PAS_chr4_0775_misf_G4 → PAS_chr4_0775_misf_G5  (endoplasmic reticulum)

8964. PAS_chr4_0775_cycle_accumulation
   PAS_chr4_0775_misf → PAS_chr4_0775_misf2  (endoplasmic reticulum)

8965. PAS chr4 0775 cycle accumulation sec acc kar2p complex (PAS_chr4_0775_cycle_accumulation_sec_acc_Kar2p_complex)
   50 ATP + 50 H2O + PAS_chr4_0775_misf2 → 50 ADP + 50 Phosphate + 50 H+ + PAS_chr4_0775_misfolding_acc  (endoplasmic reticulum)

8966. PAS chr4 0775 ERAD sec Dsk2p Rad23p Uba1p complex (PAS_chr4_0775_ERAD7C_sec_Dsk2p_Rad23p_Uba1p_complex)
   PAS_chr4_0775_misf_G6 → PAS_chr4_0775_misfolding  (cytoplasm)

8967. PAS_chr4_0775_degradation_misfolding_c
   PAS_chr4_0775_misfolding → PAS_chr4_0775_subunit  (cytoplasm)

8968. r_PAS_chr4_0775_subunit_degradation
   247 H2O + 247 ATP + PAS_chr4_0775_subunit → 247 H+ + 247 Phosphate + 6 L-Glutamine + 7 L-Glutamate + 247 ADP + 3 L-Methionine + 14 L-Serine + 11 L-Alanine + 4 L-Aspartate + 7 Glycine + 7 L-Asparagine + 7 L-Arginine + 4 L-Tryptophan + 17 L-Phenylalanine + 12 L-Lysine + 18 L-Tyrosine + 10 L-Threonine + 23 L-Leucine + L-Histidine + 19 L-Valine + 4 L-Proline + 17 L-Isoleucine  (cytoplasm)

8969. PAS_chr4_0775_COPII_TransM_ERGL1B_sec_Sec12p_Sar1p_Sec23p_Sec24p_Bet1p_Bos1p_complex Pre budding complex forming for soluble proteins (PAS_chr4_0775_COPII_TransM_ERGL1B_sec_Sec12p_Sar1p_Sec23p_Sec24p_Bet1p_Bos1p_complex)
   H2O + GTP + PAS_chr4_0775 → Phosphate + H+ + GDP + PAS_chr4_0775_COP_coated  (endoplasmic reticulum)

8970. PAS_chr4_0775_COPII_TransM_ERGL1B_sec_Sec12p_Sar1p_Shl23p_Lst1p_Bet1p_Bos1p_complex Pre budding complex forming for soluble proteins (PAS_chr4_0775_COPII_TransM_ERGL1B_sec_Sec12p_Sar1p_Shl23p_Lst1p_Bet1p_Bos1p_complex)
   H2O + GTP + PAS_chr4_0775 → Phosphate + H+ + GDP + PAS_chr4_0775_COP_coated  (endoplasmic reticulum)

8971. PAS_chr4_0775 Mature (PAS_chr4_0775_Mature)
   PAS_chr4_0775 → PAS_chr4_0775_mature  (Golgi)

8972. PAS_chr4_0844_DSB_PDI_BIP_NEFS_complex Formation of folding complex with Kar2ATP and disulfide bond formation (PAS_chr4_0844_DSB_sec_BIP_NEFS_complex)
   11.775 ATP + 11.775 H2O + PAS_chr4_0844 → 11.775 ADP + 11.775 Phosphate + 11.775 H+ + PAS_chr4_0844_Kar2ATPcplx  (endoplasmic reticulum)

8973. PAS chr4 0844 DSB ERAD sec Dsk2p Rad23p Uba1p complex (PAS_chr4_0844_ERAD7C_sec_Dsk2p_Rad23p_Uba1p_complex)
   PAS_chr4_0844_DSB_misf_G6 → PAS_chr4_0844_misfolding  (cytoplasm)

8974. PAS_chr4_0844_degradation_misfolding_c
   PAS_chr4_0844_misfolding → PAS_chr4_0844_subunit  (cytoplasm)

8975. r_PAS_chr4_0844_subunit_degradation
   583 H2O + 583 ATP + PAS_chr4_0844_subunit → 583 H+ + 583 Phosphate + 17 L-Glutamine + 55 L-Glutamate + 583 ADP + 4 L-Methionine + 25 L-Serine + 41 L-Alanine + 34 L-Aspartate + 20 Glycine + 16 L-Asparagine + 7 L-Arginine + 3 L-Tryptophan + 18 L-Phenylalanine + 37 L-Lysine + 16 L-Tyrosine + 17 L-Threonine + 6 L-Cysteine + 36 L-Leucine + 13 L-Histidine + 35 L-Valine + 24 L-Proline + 26 L-Isoleucine  (cytoplasm)

8976. PAS_chr4_0844_DSB Mature (PAS_chr4_0844_Mature)
   PAS_chr4_0844_DSB → PAS_chr4_0844_DSB_mature  (Golgi)

8977. PAS_chr4_0844_DSB_mature_GLER3_final demand (PAS_chr4_0844_GLER3_Final_demand)
   PAS_chr4_0844_mature → PAS_chr4_0844_folding  (endoplasmic reticulum)

8978. sec_Pdi1p_complex_formation
   PAS_chr4_0844_folding → sec_Pdi1p_complex  (endoplasmic reticulum)

8979. r_AT250_GQ_6800866_subunit_degradation
   218 H2O + 218 ATP + AT250_GQ_6800866_subunit → 218 H+ + 218 Phosphate + 10 L-Glutamine + 6 L-Glutamate + 218 ADP + 8 L-Methionine + 9 L-Serine + 7 L-Alanine + 10 L-Aspartate + 5 Glycine + 11 L-Asparagine + 11 L-Arginine + 2 L-Tryptophan + 11 L-Phenylalanine + 10 L-Lysine + 11 L-Tyrosine + 8 L-Threonine + 2 L-Cysteine + 16 L-Leucine + 2 L-Histidine + 7 L-Valine + 8 L-Proline + 15 L-Isoleucine  (cytoplasm)

8980. r_AT250_GQ_6801396_subunit_degradation
   741 H2O + 741 ATP + AT250_GQ_6801396_subunit → 741 H+ + 741 Phosphate + 30 L-Glutamine + 39 L-Glutamate + 741 ADP + 7 L-Methionine + 62 L-Serine + 26 L-Alanine + 31 L-Aspartate + 34 Glycine + 24 L-Asparagine + 18 L-Arginine + 6 L-Tryptophan + 26 L-Phenylalanine + 38 L-Lysine + 21 L-Tyrosine + 32 L-Threonine + 13 L-Cysteine + 54 L-Leucine + 16 L-Histidine + 36 L-Valine + 26 L-Proline + 32 L-Isoleucine  (cytoplasm)

8981. r_AT250_GQ_6804378_subunit_degradation
   3315 H2O + 3315 ATP + AT250_GQ_6804378_subunit → 3315 H+ + 3315 Phosphate + 253 L-Glutamine + 149 L-Glutamate + 3315 ADP + 30 L-Methionine + 274 L-Serine + 179 L-Alanine + 135 L-Aspartate + 112 Glycine + 182 L-Asparagine + 85 L-Arginine + 22 L-Tryptophan + 67 L-Phenylalanine + 115 L-Lysine + 65 L-Tyrosine + 157 L-Threonine + 2 L-Cysteine + 148 L-Leucine + 76 L-Histidine + 150 L-Valine + 259 L-Proline + 91 L-Isoleucine  (cytoplasm)

8982. r_AT250_GQ_6805290_SP_degradation
   27 H2O + 27 ATP + AT250_GQ_6805290_sp → 27 H+ + 27 Phosphate + L-Glutamine + 27 ADP + L-Methionine + Glycine + L-Tryptophan + L-Phenylalanine + L-Lysine + 3 L-Tyrosine + L-Cysteine + 5 L-Leucine + 2 L-Valine + 4 L-Isoleucine  (cytoplasm)

8983. r_PAS_FragB_0071_SP_degradation
   27 H2O + 27 ATP + PAS_FragB_0071_sp → 27 H+ + 27 Phosphate + L-Glutamine + 2 L-Glutamate + 27 ADP + L-Methionine + L-Serine + L-Alanine + Glycine + L-Arginine + 2 L-Lysine + L-Threonine + L-Cysteine + 4 L-Leucine + 2 L-Histidine + 3 L-Isoleucine  (cytoplasm)

8984. r_PAS_chr1-1_0011_SP_degradation
   26 H2O + 26 ATP + PAS_chr1-1_0011_sp → 26 H+ + 26 Phosphate + 26 ADP + L-Methionine + L-Serine + 5 L-Alanine + 2 L-Arginine + L-Threonine + 2 L-Cysteine + L-Leucine + L-Histidine + 2 L-Valine + 4 L-Isoleucine  (cytoplasm)

8985. r_PAS_chr1-1_0023_SP_degradation
   27 H2O + 27 ATP + PAS_chr1-1_0023_sp → 27 H+ + 27 Phosphate + L-Glutamine + 2 L-Glutamate + 27 ADP + L-Methionine + 3 L-Serine + L-Aspartate + Glycine + 2 L-Phenylalanine + 3 L-Lysine + L-Threonine + L-Leucine + 3 L-Valine + L-Proline + L-Isoleucine  (cytoplasm)

8986. r_PAS_chr1-1_0035_SP_degradation
   27 H2O + 27 ATP + PAS_chr1-1_0035_sp → 27 H+ + 27 Phosphate + 2 L-Glutamine + 2 L-Glutamate + 27 ADP + L-Methionine + 2 L-Serine + L-Alanine + L-Aspartate + Glycine + L-Asparagine + L-Phenylalanine + L-Threonine + 3 L-Leucine + 3 L-Valine + L-Proline + L-Isoleucine  (cytoplasm)

8987. r_PAS_chr1-1_0123_SP_degradation
   27 H2O + 27 ATP + PAS_chr1-1_0123_sp → 27 H+ + 27 Phosphate + 4 L-Glutamine + 27 ADP + L-Methionine + L-Serine + L-Aspartate + Glycine + 3 L-Asparagine + L-Tryptophan + 2 L-Lysine + 3 L-Leucine + 2 L-Histidine + 2 L-Valine  (cytoplasm)

8988. r_PAS_chr1-1_0237_SP_degradation
   26 H2O + 26 ATP + PAS_chr1-1_0237_sp → 26 H+ + 26 Phosphate + L-Glutamine + 26 ADP + L-Methionine + 3 L-Serine + 2 L-Alanine + L-Arginine + L-Lysine + L-Threonine + L-Cysteine + 3 L-Leucine + 4 L-Valine + 2 L-Isoleucine  (cytoplasm)

8989. r_PAS_chr1-1_0437_SP_degradation
   27 H2O + 27 ATP + PAS_chr1-1_0437_sp → 27 H+ + 27 Phosphate + 2 L-Glutamine + L-Glutamate + 27 ADP + L-Methionine + L-Serine + 2 L-Alanine + L-Aspartate + L-Asparagine + 2 L-Arginine + 3 L-Lysine + L-Tyrosine + 2 L-Threonine + 2 L-Leucine + L-Histidine + L-Isoleucine  (cytoplasm)

8990. r_PAS_chr1-3_0202_SP_degradation
   27 H2O + 27 ATP + PAS_chr1-3_0202_sp → 27 H+ + 27 Phosphate + L-Glutamate + 27 ADP + L-Methionine + 2 L-Serine + L-Aspartate + L-Arginine + 3 L-Phenylalanine + L-Lysine + L-Threonine + 3 L-Leucine + 3 L-Valine + 3 L-Proline + L-Isoleucine  (cytoplasm)

8991. r_PAS_chr1-3_0236_SP_degradation
   27 H2O + 27 ATP + PAS_chr1-3_0236_sp → 27 H+ + 27 Phosphate + L-Glutamate + 27 ADP + L-Methionine + L-Serine + L-Alanine + 2 L-Aspartate + Glycine + L-Asparagine + 3 L-Arginine + L-Tryptophan + L-Lysine + L-Tyrosine + L-Threonine + 2 L-Leucine + 2 L-Valine + L-Proline + L-Isoleucine  (cytoplasm)

8992. r_PAS_chr1-4_0037_SP_degradation
   27 H2O + 27 ATP + PAS_chr1-4_0037_sp → 27 H+ + 27 Phosphate + L-Glutamine + 27 ADP + L-Methionine + L-Serine + L-Alanine + 2 Glycine + 3 L-Arginine + 2 L-Phenylalanine + L-Threonine + 6 L-Leucine + L-Histidine + L-Valine + L-Isoleucine  (cytoplasm)

8993. r_PAS_chr1-4_0091_subunit_degradation
   282 H2O + 282 ATP + PAS_chr1-4_0091_subunit → 282 H+ + 282 Phosphate + 8 L-Glutamine + 16 L-Glutamate + 282 ADP + 7 L-Methionine + 13 L-Serine + 7 L-Alanine + 18 L-Aspartate + 12 Glycine + 7 L-Asparagine + 12 L-Arginine + 2 L-Tryptophan + 5 L-Phenylalanine + 30 L-Lysine + 7 L-Tyrosine + 8 L-Threonine + 3 L-Cysteine + 26 L-Leucine + 4 L-Histidine + 14 L-Valine + 7 L-Proline + 12 L-Isoleucine  (cytoplasm)

8994. r_PAS_chr1-4_0629_SP_degradation
   27 H2O + 27 ATP + PAS_chr1-4_0629_sp → 27 H+ + 27 Phosphate + 2 L-Glutamate + 27 ADP + L-Methionine + L-Serine + 2 L-Alanine + L-Aspartate + Glycine + 2 L-Arginine + L-Tryptophan + 2 L-Phenylalanine + 2 L-Leucine + 2 L-Valine + 2 L-Proline + 2 L-Isoleucine  (cytoplasm)

8995. r_PAS_chr2-1_0039_subunit_degradation
   1190 H2O + 1190 ATP + PAS_chr2-1_0039_subunit → 1190 H+ + 1190 Phosphate + 41 L-Glutamine + 69 L-Glutamate + 1190 ADP + 21 L-Methionine + 86 L-Serine + 28 L-Alanine + 57 L-Aspartate + 27 Glycine + 79 L-Asparagine + 26 L-Arginine + 6 L-Tryptophan + 58 L-Phenylalanine + 74 L-Lysine + 31 L-Tyrosine + 41 L-Threonine + 9 L-Cysteine + 116 L-Leucine + 15 L-Histidine + 49 L-Valine + 14 L-Proline + 70 L-Isoleucine  (cytoplasm)

8996. r_PAS_chr2-1_0417_SP_degradation
   24 H2O + 24 ATP + PAS_chr2-1_0417_sp → 24 H+ + 24 Phosphate + L-Glutamine + 24 ADP + L-Methionine + 2 L-Serine + Glycine + L-Asparagine + L-Arginine + 2 L-Tryptophan + 3 L-Phenylalanine + L-Cysteine + 3 L-Leucine + 2 L-Valine + L-Isoleucine  (cytoplasm)

8997. r_PAS_chr2-1_0433_SP_degradation
   27 H2O + 27 ATP + PAS_chr2-1_0433_sp → 27 H+ + 27 Phosphate + L-Glutamine + 4 L-Glutamate + 27 ADP + 2 L-Methionine + L-Serine + L-Alanine + L-Aspartate + L-Phenylalanine + L-Lysine + L-Threonine + L-Leucine + L-Valine + 3 L-Proline + 3 L-Isoleucine  (cytoplasm)

8998. r_PAS_chr2-1_0546_SP_degradation
   27 H2O + 27 ATP + PAS_chr2-1_0546_sp → 27 H+ + 27 Phosphate + 2 L-Glutamine + 2 L-Glutamate + 27 ADP + L-Methionine + 2 L-Alanine + L-Asparagine + L-Arginine + L-Tryptophan + L-Threonine + 2 L-Leucine + 4 L-Valine + 2 L-Proline + 2 L-Isoleucine  (cytoplasm)

8999. r_PAS_chr2-1_0564_SP_degradation
   48 H2O + 48 ATP + PAS_chr2-1_0564_sp → 48 H+ + 48 Phosphate + 2 L-Glutamine + 48 ADP + 2 L-Methionine + L-Serine + 3 L-Alanine + L-Aspartate + Glycine + 2 L-Asparagine + L-Arginine + 2 L-Phenylalanine + 3 L-Lysine + 2 L-Threonine + L-Cysteine + 9 L-Leucine + L-Histidine + 2 L-Valine + 3 L-Proline + L-Isoleucine  (cytoplasm)

9000. r_PAS_chr2-1_0589_SP_degradation
   27 H2O + 27 ATP + PAS_chr2-1_0589_sp → 27 H+ + 27 Phosphate + L-Glutamate + 27 ADP + L-Methionine + 2 L-Serine + 2 L-Alanine + L-Aspartate + Glycine + 2 L-Asparagine + L-Arginine + L-Lysine + L-Tyrosine + 2 L-Threonine + 2 L-Leucine + 2 L-Valine + L-Proline + L-Isoleucine  (cytoplasm)